Glycine and Serine Metabolism in Escherichia coli str. K-12 substr. MG1655
Subsystem of iCH360_with_rpp (MathiasWagner-99/RuBisCO-Oxygenation-Data-analysis), a genome-scale metabolic model of Escherichia coli str. K-12 substr. MG1655. It holds 5 reactions and 11 genes.
The model file names no subsystems; reactions are grouped by the subsystem or pathway that their identifiers have in BiGG, VMH, KEGG or MetaCyc, so a group may be only a fragment of its pathway.

- ATP + (R)-Glycerate -> D-Glycerate 2-phosphate + ADP + H+ in the cytosol. Glycerate kinase (EC 2.7.1.31, 2.7.1.165), encoded by glxK [b0514] or garK [b3124].
- 3-Phospho-D-glycerate + NAD+ -> 3-Phosphohydroxypyruvate + H+ + NADH in the cytosol. Phosphoglycerate dehydrogenase (EC 1.1.1.95), encoded by serA [b2913].
- 3-Phosphohydroxypyruvate + L-Glutamate -> 2-Oxoglutarate + O-Phospho-L-serine in the cytosol. Phosphoserine transaminase (EC 2.6.1.52), encoded by serC [b0907].
- H2O + O-Phospho-L-serine -> Phosphate + L-Serine in the cytosol. Phosphoserine phosphatase (L-serine) (EC 3.1.3.3), encoded by phoA [b0383] or aphA [b4055] or serB [b4388] or gph [b3385] or ytjC [b4395] or hisB [b2022].
- L-Serine + 5,6,7,8-Tetrahydrofolate <-> Glycine + H2O + 5,10-Methylenetetrahydrofolate in the cytosol. Glycine hydroxymethyltransferase, reversible (EC 2.1.2.1), encoded by glyA [b2551].

Genes: glyA, glxK, garK, serC, phoA, aphA, serB, gph, ytjC, hisB, serA